SRR22360824_bin.10 (ParkinsonLab/Chicken_microbiome), a genome-scale metabolic model of an organism or community that the file does not name: subsystems with one or two reactions (part 1 of 2)

NAD salvage pathway I (PNC VI cycle)
- H2O + NAD => 2 H+ + AMP + Nicotinamide ribonucleotide in the cytosol. NAD+ phosphohydrolase (EC 3.6.1.23, 3.6.1.9, 3.6.1.19), encoded by k141_216028_2992_2255.
- H2O + Deamido-NAD => 2 H+ + AMP + Nicotinate ribonucleotide in the cytosol. Deamino-NAD+ nucleotidohydrolase (EC 3.6.1.23, 3.6.1.9, 3.6.1.19), encoded by k141_216028_2992_2255.

polyphosphate metabolism
- PPi + ATP <=> ADP + Triphosphate in the cytosol. polyphosphate kinase (EC 2.7.4.1), encoded by k141_20391_3626_1638.
- Phosphate + ATP => PPi + ADP in the cytosol. polyphosphate kinase (EC 2.7.4.1), encoded by k141_20391_3626_1638.

ARGDEGRAD-PWY2
- ATP + CO2 + NH3 <=> 2 H+ + ADP + Carbamoylphosphate in the cytosol. ATP:carbamate phosphotransferase (EC 2.7.2.2), encoded by k141_43567_1148_2065.
- ATP + Carbamate <=> ADP + Carbamoylphosphate in the cytosol. ATP:carbamate phosphotransferase (EC 2.7.2.2), encoded by k141_43567_1148_2065.

L-methionine degradation I (to L-homocysteine)
- H2O + ATP + L-Methionine => PPi + Phosphate + H+ + S-Adenosyl-L-methionine in the cytosol. ATP:L-methionine S-adenosyltransferase (EC 2.5.1.6, 2.4.2.13), encoded by k141_130359_4484_3315.
- H2O + ATP + Selenomethionine => PPi + Phosphate + H+ + Se-Adenosylselenomethionine in the cytosol. ATP:L-selenomethione S-adenosyltransferase (EC 2.5.1.6, 2.4.2.13), encoded by k141_130359_4484_3315.

S-adenosyl-L-methionine biosynthesis
- H2O + ATP + L-Methionine => PPi + Phosphate + H+ + S-Adenosyl-L-methionine in the cytosol. ATP:L-methionine S-adenosyltransferase (EC 2.5.1.6, 2.4.2.13), encoded by k141_130359_4484_3315.
- H2O + ATP + Selenomethionine => PPi + Phosphate + H+ + Se-Adenosylselenomethionine in the cytosol. ATP:L-selenomethione S-adenosyltransferase (EC 2.5.1.6, 2.4.2.13), encoded by k141_130359_4484_3315.

methylgallate degradation
- H+ + Oxaloacetate => CO2 + Pyruvate in the cytosol. oxaloacetate carboxy-lyase (pyruvate-forming) (EC 1.1.1.40), encoded by k141_53185_8338_9351.

protocatechuate degradation I (meta-cleavage pathway)
- H+ + Oxaloacetate => CO2 + Pyruvate in the cytosol. oxaloacetate carboxy-lyase (pyruvate-forming) (EC 1.1.1.40), encoded by k141_53185_8338_9351.

L-carnitine degradation III
- H+ + Oxaloacetate => CO2 + Pyruvate in the cytosol. oxaloacetate carboxy-lyase (pyruvate-forming) (EC 1.1.1.40), encoded by k141_53185_8338_9351.

L-malate degradation II
- H+ + Oxaloacetate => CO2 + Pyruvate in the cytosol. oxaloacetate carboxy-lyase (pyruvate-forming) (EC 1.1.1.40), encoded by k141_53185_8338_9351.

glycine betaine degradation I
- L-Serine => NH3 + Pyruvate in the cytosol. L-serine ammonia-lyase (EC 4.3.1.19, 4.2.1.16), encoded by k141_62389_4_969.

glycine betaine degradation III
- L-Serine => NH3 + Pyruvate in the cytosol. L-serine ammonia-lyase (EC 4.3.1.19, 4.2.1.16), encoded by k141_62389_4_969.

L-serine degradation
- L-Serine => NH3 + Pyruvate in the cytosol. L-serine ammonia-lyase (EC 4.3.1.19, 4.2.1.16), encoded by k141_62389_4_969.

2-aminoethylphosphonate degradation I
- NAD + CoA + Acetaldehyde <=> H+ + NADH + Acetyl-CoA in the cytosol. acetaldehyde:NAD+ oxidoreductase (CoA-acetylating) (EC 1.2.1.10), encoded by k141_176568_4918_5790.
- NAD + CoA + Butanal <=> H+ + NADH + Butyryl-CoA in the cytosol. butanal:NAD+ oxidoreductase (CoA-acylating) (EC 1.2.1.10), encoded by k141_176568_4918_5790.

triethylamine degradation
- NAD + CoA + Acetaldehyde <=> H+ + NADH + Acetyl-CoA in the cytosol. acetaldehyde:NAD+ oxidoreductase (CoA-acetylating) (EC 1.2.1.10), encoded by k141_176568_4918_5790.
- NAD + CoA + Butanal <=> H+ + NADH + Butyryl-CoA in the cytosol. butanal:NAD+ oxidoreductase (CoA-acylating) (EC 1.2.1.10), encoded by k141_176568_4918_5790.

sulfoacetaldehyde degradation IV
- NAD + CoA + Acetaldehyde <=> H+ + NADH + Acetyl-CoA in the cytosol. acetaldehyde:NAD+ oxidoreductase (CoA-acetylating) (EC 1.2.1.10), encoded by k141_176568_4918_5790.
- NAD + CoA + Butanal <=> H+ + NADH + Butyryl-CoA in the cytosol. butanal:NAD+ oxidoreductase (CoA-acylating) (EC 1.2.1.10), encoded by k141_176568_4918_5790.

acetoacetate degradation (to acetyl CoA)
- 2 Acetyl-CoA <=> CoA + Acetoacetyl-CoA in the cytosol. Acetyl-CoA:acetyl-CoA C-acetyltransferase (EC 2.3.1.16, 2.3.1.9), encoded by k141_117222_11094_12245.
- Acetyl-CoA + Butyryl-CoA <=> CoA + 3-Oxohexanoyl-CoA in the cytosol. butanoyl-CoA:acetyl-CoA C-butanoyltransferase (EC 2.3.1.9, 2.3.1.16), encoded by k141_117222_11094_12245 or k141_52330_5549_4359 or k141_52330_4330_3146 or k141_97596_1155_2339.

polyhydroxybutanoate biosynthesis
- 2 Acetyl-CoA <=> CoA + Acetoacetyl-CoA in the cytosol. Acetyl-CoA:acetyl-CoA C-acetyltransferase (EC 2.3.1.16, 2.3.1.9), encoded by k141_117222_11094_12245.
- Acetyl-CoA + Butyryl-CoA <=> CoA + 3-Oxohexanoyl-CoA in the cytosol. butanoyl-CoA:acetyl-CoA C-butanoyltransferase (EC 2.3.1.9, 2.3.1.16), encoded by k141_117222_11094_12245 or k141_52330_5549_4359 or k141_52330_4330_3146 or k141_97596_1155_2339.

pyruvate fermentation to acetone
- 2 Acetyl-CoA <=> CoA + Acetoacetyl-CoA in the cytosol. Acetyl-CoA:acetyl-CoA C-acetyltransferase (EC 2.3.1.16, 2.3.1.9), encoded by k141_117222_11094_12245.
- Acetyl-CoA + Butyryl-CoA <=> CoA + 3-Oxohexanoyl-CoA in the cytosol. butanoyl-CoA:acetyl-CoA C-butanoyltransferase (EC 2.3.1.9, 2.3.1.16), encoded by k141_117222_11094_12245 or k141_52330_5549_4359 or k141_52330_4330_3146 or k141_97596_1155_2339.

isopropanol biosynthesis (engineered)
- 2 Acetyl-CoA <=> CoA + Acetoacetyl-CoA in the cytosol. Acetyl-CoA:acetyl-CoA C-acetyltransferase (EC 2.3.1.16, 2.3.1.9), encoded by k141_117222_11094_12245.
- Acetyl-CoA + Butyryl-CoA <=> CoA + 3-Oxohexanoyl-CoA in the cytosol. butanoyl-CoA:acetyl-CoA C-butanoyltransferase (EC 2.3.1.9, 2.3.1.16), encoded by k141_117222_11094_12245 or k141_52330_5549_4359 or k141_52330_4330_3146 or k141_97596_1155_2339.

trans-4-hydroxy-L-proline degradation II
- H2O + NADP + 2,5-Dioxopentanoate <=> 2 H+ + NADPH + 2-Oxoglutarate in the cytosol. 2,5-dioxopentanoate:NADP+ 5-oxidoreductase (EC 1.2.1.3, 1.1.1.70), encoded by k141_84490_3571_2267.

L-arabinose degradation III
- H2O + NADP + 2,5-Dioxopentanoate <=> 2 H+ + NADPH + 2-Oxoglutarate in the cytosol. 2,5-dioxopentanoate:NADP+ 5-oxidoreductase (EC 1.2.1.3, 1.1.1.70), encoded by k141_84490_3571_2267.
- L-Arabinonate => H2O + 2-Dehydro-3-deoxy-L-pentonate in the cytosol. L-Arabinonate hydro-lyase (EC 4.2.1.25), encoded by k141_176568_6848_8251.

D-galacturonate degradation II
- H2O + NADP + 2,5-Dioxopentanoate <=> 2 H+ + NADPH + 2-Oxoglutarate in the cytosol. 2,5-dioxopentanoate:NADP+ 5-oxidoreductase (EC 1.2.1.3, 1.1.1.70), encoded by k141_84490_3571_2267.

D-galactarate degradation II
- H2O + NADP + 2,5-Dioxopentanoate <=> 2 H+ + NADPH + 2-Oxoglutarate in the cytosol. 2,5-dioxopentanoate:NADP+ 5-oxidoreductase (EC 1.2.1.3, 1.1.1.70), encoded by k141_84490_3571_2267.

D-glucarate degradation II
- H2O + NADP + 2,5-Dioxopentanoate <=> 2 H+ + NADPH + 2-Oxoglutarate in the cytosol. 2,5-dioxopentanoate:NADP+ 5-oxidoreductase (EC 1.2.1.3, 1.1.1.70), encoded by k141_84490_3571_2267.

D-glucuronate degradation II
- H2O + NADP + 2,5-Dioxopentanoate <=> 2 H+ + NADPH + 2-Oxoglutarate in the cytosol. 2,5-dioxopentanoate:NADP+ 5-oxidoreductase (EC 1.2.1.3, 1.1.1.70), encoded by k141_84490_3571_2267.

L-lyxonate degradation
- H2O + NADP + 2,5-Dioxopentanoate <=> 2 H+ + NADPH + 2-Oxoglutarate in the cytosol. 2,5-dioxopentanoate:NADP+ 5-oxidoreductase (EC 1.2.1.3, 1.1.1.70), encoded by k141_84490_3571_2267.

D-xylose degradation V
- H2O + NADP + 2,5-Dioxopentanoate <=> 2 H+ + NADPH + 2-Oxoglutarate in the cytosol. 2,5-dioxopentanoate:NADP+ 5-oxidoreductase (EC 1.2.1.3, 1.1.1.70), encoded by k141_84490_3571_2267.

glyoxylate cycle
- H2O + Oxaloacetate + Acetyl-CoA => H+ + CoA + Citrate in the cytosol. acetyl-CoA:oxaloacetate C-acetyltransferase (thioester-hydrolysing) (EC 2.3.3.3, 2.3.3.16, 2.3.3.1, 4.1.3.7), encoded by k141_55839_4094_4753.

TCA cycle IV (2-oxoglutarate decarboxylase)
- H2O + Oxaloacetate + Acetyl-CoA => H+ + CoA + Citrate in the cytosol. acetyl-CoA:oxaloacetate C-acetyltransferase (thioester-hydrolysing) (EC 2.3.3.3, 2.3.3.16, 2.3.3.1, 4.1.3.7), encoded by k141_55839_4094_4753.

partial TCA cycle (obligate autotrophs)
- H2O + Oxaloacetate + Acetyl-CoA => H+ + CoA + Citrate in the cytosol. acetyl-CoA:oxaloacetate C-acetyltransferase (thioester-hydrolysing) (EC 2.3.3.3, 2.3.3.16, 2.3.3.1, 4.1.3.7), encoded by k141_55839_4094_4753.

methylaspartate cycle
- H2O + Oxaloacetate + Acetyl-CoA => H+ + CoA + Citrate in the cytosol. acetyl-CoA:oxaloacetate C-acetyltransferase (thioester-hydrolysing) (EC 2.3.3.3, 2.3.3.16, 2.3.3.1, 4.1.3.7), encoded by k141_55839_4094_4753.

TCA cycle V (2-oxoglutarate synthase)
- H2O + Oxaloacetate + Acetyl-CoA => H+ + CoA + Citrate in the cytosol. acetyl-CoA:oxaloacetate C-acetyltransferase (thioester-hydrolysing) (EC 2.3.3.3, 2.3.3.16, 2.3.3.1, 4.1.3.7), encoded by k141_55839_4094_4753.

TCA cycle VII (acetate-producers)
- H2O + Oxaloacetate + Acetyl-CoA => H+ + CoA + Citrate in the cytosol. acetyl-CoA:oxaloacetate C-acetyltransferase (thioester-hydrolysing) (EC 2.3.3.3, 2.3.3.16, 2.3.3.1, 4.1.3.7), encoded by k141_55839_4094_4753.
- Acetyl-CoA + Succinate <=> Acetate + Succinyl-CoA in the cytosol. RXN-8807 (EC 2.8.3.18), encoded by k141_204226_4132_2846.

TCA cycle VI (Helicobacter)
- H2O + Oxaloacetate + Acetyl-CoA => H+ + CoA + Citrate in the cytosol. acetyl-CoA:oxaloacetate C-acetyltransferase (thioester-hydrolysing) (EC 2.3.3.3, 2.3.3.16, 2.3.3.1, 4.1.3.7), encoded by k141_55839_4094_4753.

TCA cycle I (prokaryotic)
- H2O + Oxaloacetate + Acetyl-CoA => H+ + CoA + Citrate in the cytosol. acetyl-CoA:oxaloacetate C-acetyltransferase (thioester-hydrolysing) (EC 2.3.3.3, 2.3.3.16, 2.3.3.1, 4.1.3.7), encoded by k141_55839_4094_4753.

glycine biosynthesis III
- L-Alanine + Glyoxalate => Pyruvate + Glycine in the cytosol. L-Alanine:glyoxylate aminotransferase (EC 2.6.1.44), encoded by k141_112215_245_1303.

L-alanine degradation I
- L-Alanine <=> D-Alanine in the cytosol. alanine racemase (EC 5.1.1.10, 5.1.1.1), encoded by k141_103898_2554_3654 or k141_153505_8127_7030 or k141_190204_6942_8030.

ansatrienin biosynthesis
- L-Alanine <=> D-Alanine in the cytosol. alanine racemase (EC 5.1.1.10, 5.1.1.1), encoded by k141_103898_2554_3654 or k141_153505_8127_7030 or k141_190204_6942_8030.

PWY-8072
- L-Alanine <=> D-Alanine in the cytosol. alanine racemase (EC 5.1.1.10, 5.1.1.1), encoded by k141_103898_2554_3654 or k141_153505_8127_7030 or k141_190204_6942_8030.

UDP-N-acetyl-D-galactosamine biosynthesis I
- UDP-N-acetylglucosamine <=> UDP-N-acetyl-D-galactosamine in the cytosol. UDP-N-acetyl-D-glucosamine 4-epimerase (EC 5.1.3.2), encoded by k141_52330_23962_22982.

teichuronic acid biosynthesis (B. subtilis 168)
- UDP-N-acetylglucosamine <=> UDP-N-acetyl-D-galactosamine in the cytosol. UDP-N-acetyl-D-glucosamine 4-epimerase (EC 5.1.3.2), encoded by k141_52330_23962_22982.

L-lysine biosynthesis I
- ATP + L-Aspartate <=> ADP + 4-Phospho-L-aspartate in the cytosol. ATP:L-aspartate 4-phosphotransferase (EC 2.7.2.4), encoded by k141_133816_1131_2255.
- LL-2,6-Diaminopimelate <=> meso-2,6-Diaminopimelate in the cytosol. LL-2,6-Diaminoheptanedioate 2-epimerase (EC 5.1.1.7), encoded by k141_180609_2751_1972.

L-homoserine biosynthesis
- ATP + L-Aspartate <=> ADP + 4-Phospho-L-aspartate in the cytosol. ATP:L-aspartate 4-phosphotransferase (EC 2.7.2.4), encoded by k141_133816_1131_2255.

ectoine biosynthesis
- ATP + L-Aspartate <=> ADP + 4-Phospho-L-aspartate in the cytosol. ATP:L-aspartate 4-phosphotransferase (EC 2.7.2.4), encoded by k141_133816_1131_2255.

L-lysine biosynthesis II
- ATP + L-Aspartate <=> ADP + 4-Phospho-L-aspartate in the cytosol. ATP:L-aspartate 4-phosphotransferase (EC 2.7.2.4), encoded by k141_133816_1131_2255.
- LL-2,6-Diaminopimelate <=> meso-2,6-Diaminopimelate in the cytosol. LL-2,6-Diaminoheptanedioate 2-epimerase (EC 5.1.1.7), encoded by k141_180609_2751_1972.

L-lysine biosynthesis III
- ATP + L-Aspartate <=> ADP + 4-Phospho-L-aspartate in the cytosol. ATP:L-aspartate 4-phosphotransferase (EC 2.7.2.4), encoded by k141_133816_1131_2255.

spermidine biosynthesis II
- ATP + L-Aspartate <=> ADP + 4-Phospho-L-aspartate in the cytosol. ATP:L-aspartate 4-phosphotransferase (EC 2.7.2.4), encoded by k141_133816_1131_2255.

norspermidine biosynthesis
- ATP + L-Aspartate <=> ADP + 4-Phospho-L-aspartate in the cytosol. ATP:L-aspartate 4-phosphotransferase (EC 2.7.2.4), encoded by k141_133816_1131_2255.

grixazone biosynthesis
- ATP + L-Aspartate <=> ADP + 4-Phospho-L-aspartate in the cytosol. ATP:L-aspartate 4-phosphotransferase (EC 2.7.2.4), encoded by k141_133816_1131_2255.

L-methionine biosynthesis IV
- ATP + L-Aspartate <=> ADP + 4-Phospho-L-aspartate in the cytosol. ATP:L-aspartate 4-phosphotransferase (EC 2.7.2.4), encoded by k141_133816_1131_2255.

dipicolinate biosynthesis
- ATP + L-Aspartate <=> ADP + 4-Phospho-L-aspartate in the cytosol. ATP:L-aspartate 4-phosphotransferase (EC 2.7.2.4), encoded by k141_133816_1131_2255.

cremeomycin biosynthesis
- ATP + L-Aspartate <=> ADP + 4-Phospho-L-aspartate in the cytosol. ATP:L-aspartate 4-phosphotransferase (EC 2.7.2.4), encoded by k141_133816_1131_2255.

PWY-6559-2
- ATP + L-Aspartate <=> ADP + 4-Phospho-L-aspartate in the cytosol. ATP:L-aspartate 4-phosphotransferase (EC 2.7.2.4), encoded by k141_133816_1131_2255.

THRBIOSYN-GS
- ATP + L-Aspartate <=> ADP + 4-Phospho-L-aspartate in the cytosol. ATP:L-aspartate 4-phosphotransferase (EC 2.7.2.4), encoded by k141_133816_1131_2255.

L-asparagine degradation I
- H2O + L-Asparagine => NH3 + L-Aspartate in the cytosol. L-Asparagine amidohydrolase (EC 3.5.1.38, 3.5.1.1), encoded by k141_162520_860_12.

PWY-8402
- H2O + L-Asparagine => NH3 + L-Aspartate in the cytosol. L-Asparagine amidohydrolase (EC 3.5.1.38, 3.5.1.1), encoded by k141_162520_860_12.

UTP and CTP dephosphorylation II
- ATP + NH3 + UTP => Phosphate + 2 H+ + ADP + CTP in the cytosol. UTP:ammonia ligase(ADP-forming) (EC 6.3.4.2), encoded by k141_86337_1_1368.
- H2O + ATP + UTP + L-Glutamine => Phosphate + 2 H+ + ADP + L-Glutamate + CTP in the cytosol. UTP:L-glutamine amido-ligase (ADP-forming) (EC 6.3.4.2), encoded by k141_86337_1_1368.

L-tyrosine degradation II
- 2-Oxoglutarate + L-Tryptophan <=> L-Glutamate + Indolepyruvate in the cytosol. L-Tryptophan:2-oxoglutarate aminotransferase (EC 2.6.1.1, 2.6.1.57, 2.6.1.27), encoded by k141_91429_4304_3162.
- 2-Oxoglutarate + 5-Hydroxy-L-tryptophan <=> L-Glutamate + 5-Hydroxyindolepyruvate in the cytosol. 5-Hydroxy-L-tryptophan:2-oxoglutarate aminotransferase (EC 2.6.1.1, 2.6.1.57, 2.6.1.27), encoded by k141_91429_4304_3162.

4-hydroxyphenylpyruvate biosynthesis
- 2-Oxoglutarate + L-Tryptophan <=> L-Glutamate + Indolepyruvate in the cytosol. L-Tryptophan:2-oxoglutarate aminotransferase (EC 2.6.1.1, 2.6.1.57, 2.6.1.27), encoded by k141_91429_4304_3162.
- 2-Oxoglutarate + 5-Hydroxy-L-tryptophan <=> L-Glutamate + 5-Hydroxyindolepyruvate in the cytosol. 5-Hydroxy-L-tryptophan:2-oxoglutarate aminotransferase (EC 2.6.1.1, 2.6.1.57, 2.6.1.27), encoded by k141_91429_4304_3162.

L-tyrosine degradation IV (to 4-methylphenol)
- 2-Oxoglutarate + L-Tryptophan <=> L-Glutamate + Indolepyruvate in the cytosol. L-Tryptophan:2-oxoglutarate aminotransferase (EC 2.6.1.1, 2.6.1.57, 2.6.1.27), encoded by k141_91429_4304_3162.
- 2-Oxoglutarate + 5-Hydroxy-L-tryptophan <=> L-Glutamate + 5-Hydroxyindolepyruvate in the cytosol. 5-Hydroxy-L-tryptophan:2-oxoglutarate aminotransferase (EC 2.6.1.1, 2.6.1.57, 2.6.1.27), encoded by k141_91429_4304_3162.

indole-3-acetate biosynthesis VI (bacteria)
- 2-Oxoglutarate + L-Tryptophan <=> L-Glutamate + Indolepyruvate in the cytosol. L-Tryptophan:2-oxoglutarate aminotransferase (EC 2.6.1.1, 2.6.1.57, 2.6.1.27), encoded by k141_91429_4304_3162.
- 2-Oxoglutarate + 5-Hydroxy-L-tryptophan <=> L-Glutamate + 5-Hydroxyindolepyruvate in the cytosol. 5-Hydroxy-L-tryptophan:2-oxoglutarate aminotransferase (EC 2.6.1.1, 2.6.1.57, 2.6.1.27), encoded by k141_91429_4304_3162.

L-tryptophan degradation IV (via indole-3-lactate)
- 2-Oxoglutarate + L-Tryptophan <=> L-Glutamate + Indolepyruvate in the cytosol. L-Tryptophan:2-oxoglutarate aminotransferase (EC 2.6.1.1, 2.6.1.57, 2.6.1.27), encoded by k141_91429_4304_3162.
- 2-Oxoglutarate + 5-Hydroxy-L-tryptophan <=> L-Glutamate + 5-Hydroxyindolepyruvate in the cytosol. 5-Hydroxy-L-tryptophan:2-oxoglutarate aminotransferase (EC 2.6.1.1, 2.6.1.57, 2.6.1.27), encoded by k141_91429_4304_3162.

L-homophenylalanine biosynthesis
- 2-Oxoglutarate + L-Phenylalanine <=> L-Glutamate + Phenylpyruvate in the cytosol. L-Phenylalanine:2-oxoglutarate aminotransferase (EC 2.6.1.1, 2.6.1.57, 2.6.1.27), encoded by k141_91429_4304_3162.

glycine biosynthesis IV
- L-Threonine => Acetaldehyde + Glycine in the cytosol. L-threonine acetaldehyde-lyase (glycine-forming) (EC 4.1.2.48, 4.1.2.5), encoded by k141_175503_633_1637.
- L-Allothreonine <=> Acetaldehyde + Glycine in the cytosol. L-Allothreonine acetaldehyde-lyase (EC 4.1.2.48, 4.1.2.5), encoded by k141_175503_633_1637.

3-oxoadipate degradation
- CoA + 3-Oxoadipyl-CoA => Acetyl-CoA + Succinyl-CoA in the cytosol. Succinyl-CoA:acetyl-CoA C-acyltransferase (EC 2.3.1.9, 2.3.1.16), encoded by k141_117222_11091_12248 or k141_52330_4330_3146 or k141_52330_5546_4359 or k141_97596_1155_2339.

4-methylcatechol degradation (ortho cleavage)
- CoA + 3-Oxoadipyl-CoA => Acetyl-CoA + Succinyl-CoA in the cytosol. Succinyl-CoA:acetyl-CoA C-acyltransferase (EC 2.3.1.9, 2.3.1.16), encoded by k141_117222_11091_12248 or k141_52330_4330_3146 or k141_52330_5546_4359 or k141_97596_1155_2339.

CDP-diacylglycerol biosynthesis II
- H+ + NADH + Glycerone-phosphate => NAD + Glycerol-3-phosphate in the cytosol. sn-Glycerol-3-phosphate:NAD+ 2-oxidoreductase (EC 1.1.1.94), encoded by k141_51094_1998_2987.
- H+ + NADPH + Glycerone-phosphate => NADP + Glycerol-3-phosphate in the cytosol. sn-Glycerol-3-phosphate:NADP+ 2-oxidoreductase (EC 1.1.1.94), encoded by k141_51094_1998_2987.

CDP-diacylglycerol biosynthesis I
- H+ + NADH + Glycerone-phosphate => NAD + Glycerol-3-phosphate in the cytosol. sn-Glycerol-3-phosphate:NAD+ 2-oxidoreductase (EC 1.1.1.94), encoded by k141_51094_1998_2987.
- H+ + NADPH + Glycerone-phosphate => NADP + Glycerol-3-phosphate in the cytosol. sn-Glycerol-3-phosphate:NADP+ 2-oxidoreductase (EC 1.1.1.94), encoded by k141_51094_1998_2987.

CDP-diacylglycerol biosynthesis III
- H+ + NADH + Glycerone-phosphate => NAD + Glycerol-3-phosphate in the cytosol. sn-Glycerol-3-phosphate:NAD+ 2-oxidoreductase (EC 1.1.1.94), encoded by k141_51094_1998_2987.
- H+ + NADPH + Glycerone-phosphate => NADP + Glycerol-3-phosphate in the cytosol. sn-Glycerol-3-phosphate:NADP+ 2-oxidoreductase (EC 1.1.1.94), encoded by k141_51094_1998_2987.

glycerol degradation I
- ATP + Glycerol => H+ + ADP + Glycerol-3-phosphate in the cytosol. ATP:glycerol 3-phosphotransferase (EC 2.7.1.30), encoded by k141_2984_12121_13257.

L-cysteine degradation III
- 2-Oxoglutarate + L-Cysteine <=> L-Glutamate + Mercaptopyruvate in the cytosol. L-Cysteine:2-oxoglutarate aminotransferase (EC 2.6.1.1), encoded by k141_91429_4304_3162.

Dummy subsystem
- H2O + Cys-Gly => Glycine + L-Cysteine in the cytosol. L-cysteinylglycine dipeptidase (EC 3.4.13.18), encoded by k141_216028_221_1576.

putrescine degradation I
- 2 H+ + NADH + beta-Alanine <=> H2O + NAD + 3-Aminopropanal in the cytosol. 3-aminopropanal:NAD+ oxidoreductase (EC 1.2.1.3, 1.1.1.70), encoded by k141_84490_3571_2267.
- H2O + NAD + 4-Aminobutanal => 2 H+ + NADH + GABA in the cytosol. 4-aminobutanal:NAD+ 1-oxidoreductase (EC 1.2.1.3, 1.1.1.70), encoded by k141_84490_3571_2267.

L-lysine degradation I
- 2 H+ + NADH + beta-Alanine <=> H2O + NAD + 3-Aminopropanal in the cytosol. 3-aminopropanal:NAD+ oxidoreductase (EC 1.2.1.3, 1.1.1.70), encoded by k141_84490_3571_2267.
- H2O + NAD + 4-Aminobutanal => 2 H+ + NADH + GABA in the cytosol. 4-aminobutanal:NAD+ 1-oxidoreductase (EC 1.2.1.3, 1.1.1.70), encoded by k141_84490_3571_2267.

putrescine degradation IV
- 2 H+ + NADH + beta-Alanine <=> H2O + NAD + 3-Aminopropanal in the cytosol. 3-aminopropanal:NAD+ oxidoreductase (EC 1.2.1.3, 1.1.1.70), encoded by k141_84490_3571_2267.
- H2O + NAD + 4-Aminobutanal => 2 H+ + NADH + GABA in the cytosol. 4-aminobutanal:NAD+ 1-oxidoreductase (EC 1.2.1.3, 1.1.1.70), encoded by k141_84490_3571_2267.

putrescine degradation V
- 2 H+ + NADH + beta-Alanine <=> H2O + NAD + 3-Aminopropanal in the cytosol. 3-aminopropanal:NAD+ oxidoreductase (EC 1.2.1.3, 1.1.1.70), encoded by k141_84490_3571_2267.
- H2O + NAD + 4-Aminobutanal => 2 H+ + NADH + GABA in the cytosol. 4-aminobutanal:NAD+ 1-oxidoreductase (EC 1.2.1.3, 1.1.1.70), encoded by k141_84490_3571_2267.

L-lysine degradation X
- 2 H+ + NADH + beta-Alanine <=> H2O + NAD + 3-Aminopropanal in the cytosol. 3-aminopropanal:NAD+ oxidoreductase (EC 1.2.1.3, 1.1.1.70), encoded by k141_84490_3571_2267.
- H2O + NAD + 4-Aminobutanal => 2 H+ + NADH + GABA in the cytosol. 4-aminobutanal:NAD+ 1-oxidoreductase (EC 1.2.1.3, 1.1.1.70), encoded by k141_84490_3571_2267.

UMP biosynthesis I
- H+ + Orotidylic acid => CO2 + UMP in the cytosol. orotidine-5'-phosphate carboxy-lyase (UMP-forming) (EC 4.1.1.23), encoded by k141_171686_665_1492.

UMP biosynthesis II
- H+ + Orotidylic acid => CO2 + UMP in the cytosol. orotidine-5'-phosphate carboxy-lyase (UMP-forming) (EC 4.1.1.23), encoded by k141_171686_665_1492.

UMP biosynthesis III
- H+ + Orotidylic acid => CO2 + UMP in the cytosol. orotidine-5'-phosphate carboxy-lyase (UMP-forming) (EC 4.1.1.23), encoded by k141_171686_665_1492.

pyrimidine nucleobases salvage I
- PRPP + Uracil => PPi + H+ + UMP in the cytosol. UMP:diphosphate phospho-alpha-D-ribosyltransferase (EC 2.4.2.9), encoded by k141_7838_1503_880.

methylglyoxal degradation III
- NAD + Glycerol <=> H+ + NADH + D-Glyceraldehyde in the cytosol. Glycerol:NAD+ oxidoreductase (EC 1.1.1.1), encoded by k141_84490_4782_3652.

inosine-5'-phosphate biosynthesis I
- Adenylosuccinate <=> AMP + Fumarate in the cytosol. N6-(1,2-dicarboxyethyl)AMP AMP-lyase (fumarate-forming) (EC 4.3.2.2), encoded by k141_91429_3030_1654.
- SAICAR <=> H+ + Fumarate + AICAR in the cytosol. 1-(5'-Phosphoribosyl)-5-amino-4-(N-succinocarboxamide)-imidazole AMP-lyase (EC 4.3.2.2), encoded by k141_91429_3030_1654.

IMPSYN-HIGH-HCO3
- Adenylosuccinate <=> AMP + Fumarate in the cytosol. N6-(1,2-dicarboxyethyl)AMP AMP-lyase (fumarate-forming) (EC 4.3.2.2), encoded by k141_91429_3030_1654.
- SAICAR <=> H+ + Fumarate + AICAR in the cytosol. 1-(5'-Phosphoribosyl)-5-amino-4-(N-succinocarboxamide)-imidazole AMP-lyase (EC 4.3.2.2), encoded by k141_91429_3030_1654.

L-glutamate degradation XI (reductive Stickland reaction)
- Acetate + Butyryl-CoA <=> Acetyl-CoA + Butyrate in the cytosol. Butanoyl-CoA:acetate CoA-transferase (EC 2.8.3.8), encoded by k141_204226_4132_2846.

AC-BUT-COATRANS
- Acetate + Butyryl-CoA <=> Acetyl-CoA + Butyrate in the cytosol. Butanoyl-CoA:acetate CoA-transferase (EC 2.8.3.8), encoded by k141_204226_4132_2846.

PHLOROGLUCINOL-DEG-PWY
- Acetate + Butyryl-CoA <=> Acetyl-CoA + Butyrate in the cytosol. Butanoyl-CoA:acetate CoA-transferase (EC 2.8.3.8), encoded by k141_204226_4132_2846.

reductive acetyl coenzyme A pathway I (homoacetogenic bacteria)
- NADP + 5-10-Methylenetetrahydrofolate <=> NADPH + 5-10-Methenyltetrahydrofolate in the cytosol. 5,10-methylenetetrahydrofolate:NADP+ oxidoreductase (EC 1.5.1.5), encoded by k141_93119_1717_2559.
- H2O + 5-10-Methenyltetrahydrofolate <=> H+ + 10-Formyltetrahydrofolate in the cytosol. 5,10-Methenyltetrahydrofolate 5-hydrolase(decyclizing) (EC 3.5.4.9), encoded by k141_93119_1717_2559.